Cardiolipin Biosynthesis CL(15:1(11Z)/15:1(11Z)/18:1(11Z)/24:1(9Z)) (SMP0011033, PW011891)

Organism: Saccharomyces cerevisiae
Category: Metabolic

Description
The biosynthesis of cardiolipin (CL) begins in the endoplasmic reticulum. Glycerone phosphate interacts with an NADPH resulting in the release of NADP and glycerol 3-phosphate. Glycerol 3-phosphate reacts with glycerol-3-phosphate O-acyltransferase resulting in the release of 1-acyl-sn-glycerol 3-phosphate (lysophosphatidic acid or LysoPA). The resulting compound reacts with an acyl-CoA via lysophosphatidate acyltransferase, resulting in the release of a phosphatidic acid (PA or 1,2-diacyl-sn-glycerol 3-phosphate). Phosphatidic acid is transported to the mitochondrial outer membrane. Once in, it gets transported into the mitochondrial inner membrane. The phosphatidic acid reacts with cytidine triphosphate through a phosphatidate cytidyltransferase resulting in the release of a CDP-diacylglycerol (CDP-DG). The resulting compound reacts with a glycerol 3-phosphate through a CDP-diacylglycerol-glycerol-3-phosphate 3-phosphatidyltransferase resulting in the release of cytidine monophosphate and phosphatidylglycerophosphate (PGP). PGP reacts with phosphatidylglycerophosphatase GEP4 resulting in the release of phosphatidylglycerol (PG). PG reacts with a CDP-DG through a cardiolipin synthase resulting in the release of CL and cytidine monophosphate. Cardiolipin remodelling begins with the removal of an acyl chain to form 1-monolysocardiolipin (1-MLCL) via the lipase Cld1p. This is followed by the enzyme Taz1p transferring an acyl chain from a phospholipid (e.g. phosphatidylcholine) to reform cardiolipin.

Proteins
Glycerol-3-phosphate O-acyltransferase 2 (GPT2, P36148); Glycerol-3-phosphate O-acyltransferase 1 (SCT1, P32784); acyl-CoA:lyso-phospholipid acyltransferase (ALE1, Q08548); Probable 1-acyl-sn-glycerol-3-phosphate acyltransferase (SLC1, P33333); Lipase 4 (TGL4, P36165); Lysophosphatidic acid:oleoyl-CoA acyltransferase 1 (LOA1, Q06508); Lipase 5 (TGL5, Q12043); CDP-diacylglycerol--glycerol-3-phosphate 3-phosphatidyltransferase (PGS1, P25578); Phosphatidate cytidylyltransferase, mitochondrial (TAM41, P53230); Phosphatidylglycerophosphatase GEP4, mitochondrial (GEP4, P38812); Protein UPS1, mitochondrial (UPS1, Q05776); Mitochondrial distribution and morphology protein 34 (MDM34, P53083); Phosphatidate cytidylyltransferase (CDS1, P38221); Mitochondrial distribution and morphology protein 35 (MDM35, O60200); Maintenance of mitochondrial morphology protein 1 (MMM1, P41800); Mitochondrial distribution and morphology protein 10 (MDM10, P18409); Mitochondrial distribution and morphology protein 12 (MDM12, Q92328); Cardiolipin synthase (CMP-forming) (CRD1, Q07560); lipase Cldp1 (CENPK1137D_3078, N1P9W4); transacylase Taz1p (CENPK1137D_1833, N1NWI7)

Metabolites
(2E)-Hexadecenoyl-CoA; 1-MLCL(0:0/16:0/16:0/16:0); 1-palmitoylglycerol 3-phosphate; 2-MLCL(16:0/16:0/16:0/0:0); CDP-DG(15:1(11Z)/15:1(11Z)); CDP-DG(18:1(11Z)/24:1(9Z)); CL(15:1(11Z)/15:1(11Z)/18:1(11Z)/24:1(9Z)); Coenzyme A; Cytidine monophosphate; Cytidine triphosphate; Glycerol 3-phosphate; Glycerone phosphate; Hydrogen Ion; NADP; NADPH; PA(15:1(11Z)/15:1(11Z)); PG(15:1(11Z)/15:1(11Z)); PGP(15:1(11Z)/15:1(11Z)); Palmityl-CoA; Phosphate; Pyrophosphate; Water

Steps
1. Hydrogen Ion + Glycerone phosphate + NADPH => NADP + Glycerol 3-phosphate
2. (2E)-Hexadecenoyl-CoA + Glycerol 3-phosphate => Coenzyme A + 1-palmitoylglycerol 3-phosphate; catalyst: Glycerol-3-phosphate O-acyltransferase (GPT2, SCT1)
3. Palmityl-CoA + 1-palmitoylglycerol 3-phosphate => Coenzyme A + PA(15:1(11Z)/15:1(11Z)); catalyst: oleoyl-CoA: lysophosphatidate acyltransferase (LOA1, ALE1, TGL4, SLC1, TGL5)
4. Transport: PA(15:1(11Z)/15:1(11Z)) [Mitochondrial Outer Membrane] => PA(15:1(11Z)/15:1(11Z)) [Inner Membrane]; transporter: Ups1/Mdm35p heterodimer (UPS1, MDM35)
5. Transport: PA(15:1(11Z)/15:1(11Z)) [Endoplasmic Reticulum] => PA(15:1(11Z)/15:1(11Z)) [Mitochondrial Outer Membrane]; transporter: ERMES COMPLEX (MMM1, MDM12, MDM10, MDM34)
6. Cytidine triphosphate + PA(15:1(11Z)/15:1(11Z)) + Hydrogen Ion => CDP-DG(15:1(11Z)/15:1(11Z)) + Pyrophosphate; catalyst: Phosphatidate cytidylyltransferase (CDS1, TAM41); EC 2.7.7.41
7. CDP-DG(15:1(11Z)/15:1(11Z)) + Glycerol 3-phosphate => Cytidine monophosphate + Hydrogen Ion + PGP(15:1(11Z)/15:1(11Z)); catalyst: CDP-diacylglycerol--glycerol-3-phosphate 3-phosphatidyltransferase (PGS1); EC 2.7.8.5
8. Water + PGP(15:1(11Z)/15:1(11Z)) => PG(15:1(11Z)/15:1(11Z)) + Phosphate; catalyst: Phosphatidylglycerophosphatase GEP4, mitochondrial (GEP4); EC 3.1.3.27
9. PG(15:1(11Z)/15:1(11Z)) + CDP-DG(18:1(11Z)/24:1(9Z)) => Cytidine monophosphate + Hydrogen Ion + CL(15:1(11Z)/15:1(11Z)/18:1(11Z)/24:1(9Z)); catalyst: Cardiolipin synthase (CMP-forming) (CRD1); EC 2.7.8.41
10. CL(15:1(11Z)/15:1(11Z)/18:1(11Z)/24:1(9Z)) => CL(15:1(11Z)/15:1(11Z)/18:1(11Z)/24:1(9Z)) (the change is not specified)
11. CL(15:1(11Z)/15:1(11Z)/18:1(11Z)/24:1(9Z)) => 1-MLCL(0:0/16:0/16:0/16:0); catalyst: lipase Cldp1 (CENPK1137D_3078)
12. 1-MLCL(0:0/16:0/16:0/16:0) => 2-MLCL(16:0/16:0/16:0/0:0)
13. 2-MLCL(16:0/16:0/16:0/0:0) => 2-MLCL(16:0/16:0/16:0/0:0) (the change is not specified)
14. 2-MLCL(16:0/16:0/16:0/0:0) => CL(15:1(11Z)/15:1(11Z)/18:1(11Z)/24:1(9Z)); catalyst: transacylase Taz1p (CENPK1137D_1833)